One subsystem of AGORA2 Escherichia coli EC4402, a genome-scale metabolic model of Escherichia coli EC4402, version 2.01: 8 reactions and 12 genes.

1. 2-Dehydro-3-deoxy-L-arabinonate hydro-lyase, EC 4.2.1.43
   2-Dehydro-3-deoxy-L-pentonate -> 2,5-Dioxopentanoate + H2O  (cytosol)
   Genes: ECEC4402_RS15010 or ECEC4402_RS15110 or WP_000169624.1 or WP_000048190.1
   MetaNetX MNXR7131

2. L-ascorbate 6-phosphate lactonase, EC 3.1.1.-
   L-ascorbate-6-phosphate + H2O -> 3-keto-L-gulonate-6-phosphate + H+  (cytosol)
   Genes: ECEC4402_RS27785
   MetaNetX MNXR68413

3. galactarate dehydratase, EC 4.2.1.42
   D-Galactarate -> 5-Dehydro-4-deoxy-D-glucarate + H2O  (cytosol)
   Genes: ECEC4402_RS21690 or (WP_001226597.1 or ECEC4402_RS25530)
   MetaNetX MNXR2498

4. 5-dehydro-4-deoxyglucarate aldolase, EC 4.1.2.20
   5-Dehydro-4-deoxy-D-glucarate -> 2-Hydroxy-3-oxopropanoate + Pyruvate  (cytosol)
   Genes: ECEC4402_RS21680
   MetaNetX MNXR2674

5. 2-dehydro-3-deoxyglucarate aldolase (EC 4.1.2.20)
   2-Hydroxy-3-oxopropanoate + Pyruvate <-> 2-Dehydro-3-deoxy-D-glucarate  (cytosol)
   Genes: ECEC4402_RS21680
   MetaNetX MNXR6097

6. glucarate dehydratase, EC 4.2.1.40
   D-glucarate(2-) -> 5-Dehydro-4-deoxy-D-glucarate + H2O  (cytosol)
   Genes: ECEC4402_RS19775 or WP_000098255.1
   MetaNetX MNXR2675

7. D-glucarate hydro-lyase, EC 4.2.1.40
   D-glucarate(2-) -> 2-Dehydro-3-deoxy-D-glucarate + H2O  (cytosol)
   Genes: WP_000098255.1 or ECEC4402_RS19775
   MetaNetX MNXR17798

8. L-Gulono-1,4-lactone lactonohydrolase
   L-gulono-1,4-lactone + H2O <-> L-gulonate + H+  (cytosol)
   Genes: WP_000635546.1

Genes: ECEC4402_RS15010, ECEC4402_RS15110, WP_000169624.1, WP_000048190.1, ECEC4402_RS21680, ECEC4402_RS27785, ECEC4402_RS21690, WP_001226597.1, ECEC4402_RS25530, ECEC4402_RS19775, WP_000098255.1, WP_000635546.1

Subsystem: Ascorbate and aldarate metabolism